One subsystem of AGORA2 Helicobacter pylori Hp H 24b, a genome-scale metabolic model of Helicobacter pylori Hp H 24b, version 2.01: 15 reactions and 12 genes.
Reactions are grouped by the subsystem they have in other AGORA2 strains.

- L-aspartate + Fumarate => H+ + Iminoaspartate + Succinate in the cytoplasm. L-aspartate oxidase (EC 1.4.3.16), no gene assigned.
- Dihydroxyacetone phosphate + Iminoaspartate => 2 H2O + phosphate + quinolinate(2-) in the cytoplasm. quinolinate synthase (EC 4.1.99.-), encoded by 992094.3.1498.peg.
- 2 H+ + 5-Phospho-alpha-D-ribose 1-diphosphate + quinolinate(2-) => CO2 + Nicotinate D-ribonucleotide + Diphosphate in the cytoplasm. Nicotinate-Nucleotide Diphosphorylase (Carboxylating) (EC 2.4.2.19), encoded by 992094.3.1497.peg.
- ATP + H+ + Nicotinate D-ribonucleotide => Deamino-NAD+ + Diphosphate in the cytoplasm. Nicotinate-Nucleotide Adenylyltransferase (EC 2.7.7.1, 2.7.7.18), encoded by 992094.3.1461.peg.
- ATP + Deamino-NAD+ + Ammonium => AMP + H+ + NAD+ + Diphosphate in the cytoplasm. NAD synthase (nh3) (EC 6.3.1.5, 6.3.5.1), encoded by 992094.3.418.peg.
- Deamino-NAD+ + H2O <=> AMP + 2 H+ + Nicotinate D-ribonucleotide in the cytoplasm. Deamino-NAD+ Nucleotidohydrolase (EC 3.6.1.9), encoded by WP_000708897.1.
- 5,6-Dimethylbenzimidazole + Nicotinate D-ribonucleotide => N1-(5-Phospho-alpha-D-ribosyl)-5,6-dimethylbenzimidazole + H+ + Nicotinate in the cytoplasm. Nicotinate-nucleotide dimethylbenzimidazole phosphoribosyltransferase (EC 2.4.2.21), no gene assigned.
- H+ + Nicotinate + 5-Phospho-alpha-D-ribose 1-diphosphate => Nicotinate D-ribonucleotide + Diphosphate in the cytoplasm. NAPRTase (EC 2.4.2.11), encoded by WP_000559397.1.
- H+ + Nicotinate + alpha-D-Ribose 1-phosphate <=> Nicotinate D-ribonucleoside + phosphate in the cytoplasm. nucleotide phosphatase (EC 2.4.2.1), encoded by AYS76_RS06170 or WP_000725468.1 or WP_000187718.1.
- H2O + NAD+ => AMP + 2 H+ + NMN in the cytoplasm. NAD diphosphatase (EC 3.6.1.22, 3.6.1.9), encoded by WP_000708897.1.
- ATP + H+ + NMN => NAD+ + Diphosphate in the cytoplasm. nicotinamide-nucleotide adenylyltransferase (EC 2.7.7.1, 2.7.7.18), encoded by AYS76_RS07005.
- ADP + H+ + NMN => ATP + N-Ribosylnicotinamide in the cytoplasm. NMN phosphatase (EC 3.1.3.2), encoded by AYS76_RS02130.
- phosphate + N-Ribosylnicotinamide <=> H+ + Nicotinamide + alpha-D-Ribose 1-phosphate in the cytoplasm. Purine-Nucleoside Phosphorylase (EC 2.4.2.-, 2.4.2.1), encoded by AYS76_RS06170 or WP_000187718.1 or WP_000725468.1.
- ATP + NAD+ => ADP + H+ + NADP+ in the cytoplasm. NAD Kinase (EC 2.7.1.23), encoded by AYS76_RS07295.
- dTTP + NAD+ => dTDP + H+ + NADP+ in the cytoplasm. NAD kinase (dTTP) (EC 2.7.1.23), encoded by AYS76_RS07295.

Subsystem: NAD metabolism